EMBL GEMs Adlercreutzia equolifaciens DSM 19450, a genome-scale metabolic model of Adlercreutzia equolifaciens DSM 19450: subsystems with one or two reactions
The model file names no subsystems; reactions are grouped by the subsystem or pathway that their identifiers have in BiGG, VMH, KEGG or MetaCyc, so a group may be only a fragment of its pathway.

- 2-Oxoglutarate + H+ + Isochorismate -> 2-Succinyl-6-hydroxy-2,4-cyclohexadiene-1-carboxylate + CO2 + Pyruvate in the cytosol. 2 succinyl 6 hydroxy 2 4 cyclohexadiene 1 carboxylate synthase (EC 2.2.1.9, 2.5.1.64, 4.1.1.71), encoded by WP_084280697.1.
Subsystem: Ubiquinone and other terpenoid-quinone biosynthesis

- Acetyl-CoA + Decanoyl CoA <-> 3-Oxododecanoyl-CoA + CoA in the cytosol. Acetyl CoA C acyltransferase  decanoyl CoA (EC 2.3.1.16), no gene assigned.
- NAD+ + Decanoyl CoA <-> Trans-Dec-2-enoyl-CoA + H+ + NADH in the cytosol. Acyl CoA dehydrogenase  decanoyl CoA (EC 1.1.1, 1.3.99.3), encoded by AEQU_RS04735 or AEQU_RS04870.
Subsystem: Lipids

- N-Acetyl-D-glucosamine 6-phosphate <-> N-Acetyl-D-glucosamine 1-phosphate in the cytosol. Phosphoacetylglucosamine mutase (EC 5.4.2.3), no gene assigned.
Subsystem: Aminosugars metabolism

- ATP + CoA + Propionate (n-C3:0) -> AMP + Propanoyl-CoA + Diphosphate in the cytosol. Acetyl-CoA synthase (propionate) (EC 6.2.1.17), encoded by AEQU_RS05650.
Subsystem: Propanoate metabolism

- DAMP + DATP <-> 2 DADP in the cytosol. Adenylate kinase (d form), encoded by AEQU_RS07475.
Subsystem: Nucleotides

- 5-amino-1-(5-phospho-D-ribosyl)imidazole + CO2 <-> 5-amino-1-(5-phospho-D-ribosyl)imidazole-4-carboxylate + H+ in the cytosol. Phosphoribosylaminoimidazole carboxylase (EC 4.1.1.21), encoded by purE.
Subsystem: IMP Biosynthesis

- D-Glyceraldehyde + H+ + NADPH -> Glycerol + NADP+ in the cytosol. Alcohol dehydrogenase  glycerol  NADP (EC 1.1.1.72), encoded by AEQU_RS03800.
- D-Glyceraldehyde + H2O + NAD+ -> (R)-Glycerate + 2 H+ + NADH in the cytosol. D-Glyceraldehyde dehydrogenase (EC 1.2.1.3), encoded by WP_041714738.1.
Subsystem: Glycerolipid metabolism

- H2O + NAD+ + Indole 3 acetaldehyde -> 2 H+ + NADH + Indole 3 acetate in the cytosol. Aldehyde dehydrogenase (indole-3-acetaldehyde, NAD) (EC 1.2.1.3), encoded by WP_041714738.1.
- 2-Oxoglutarate + L-Tryptophan <-> L-Glutamate + Indolepyruvate in the cytosol. Tryptophan transaminase (EC 2.6.1.27), encoded by AEQU_RS00320 or AEQU_RS10120 or WP_041714734.1 or WP_051353365.1.
Subsystem: Tryptophan metabolism

- Chorismate + Ammonium -> Anthranilate + H+ + H2O + Pyruvate in the cytosol. Anthranilate synthase 2 (EC 4.1.3.27), no gene assigned.
Subsystem: Phenylalanine, tyrosine and tryptophan biosynthesis

- ATP [cytosol] + H2O [cytosol] + L-Arginine [extracellular space] -> ADP [cytosol] + L-Arginine [cytosol] + H+ [cytosol] + Phosphate [cytosol]. L-arginine transport via ABC system (EC 3.6.3.21), encoded by AEQU_RS00710 and AEQU_RS00715 and AEQU_RS07005.
Subsystem: ATP-driven transport

- Ornithine [cytosol] + L-Arginine [extracellular space] <-> L-Arginine [cytosol] + Ornithine [extracellular space]. Arginine/ornithine antiporter, encoded by AEQU_RS05055.
Subsystem: ARG transport

- L-Aspartate + H+ -> L-Alanine + CO2 in the cytosol. Aspartate 4-decarboxylase (EC 4.1.1.12), encoded by AEQU_RS08795.
Subsystem: Alanine, aspartate and glutamate metabolism

- DCMP + H+ + H2O <-> DUMP + Ammonium in the cytosol. DCMP deaminase (EC 3.5.4.12), encoded by AEQU_RS03720.
Subsystem: Pyrimidine metabolism

- GTP + 3 H2O -> Formate + 2 H+ + Diphosphate + 2 5 Diamino 6 hydroxy 4 5 phosphoribosylamino pyrimidine in the cytosol. GTP cyclohydrolase II, encoded by AEQU_RS03985.
- H+ + H2O + 2 5 Diamino 6 hydroxy 4 5 phosphoribosylamino pyrimidine -> 5-Amino-6-(5'-phosphoribosylamino)uracil + Ammonium in the cytosol. Diaminohydroxyphosphoribosylaminopyrimidine deaminase, encoded by WP_022739643.1.
Subsystem: Riboflavin metabolism

- Farnesyl diphosphate + 7 Isopentenyl diphosphate -> 7 Diphosphate + All trans Decaprenyl diphosphate in the cytosol. Decaprenyl synthase (EC 2.5.1.91), encoded by AEQU_RS00765.
- Isopentenyl diphosphate + All trans Decaprenyl diphosphate -> Diphosphate + Undecaprenyl diphosphate in the cytosol. Undecaprenyl-diphosphate synthase, encoded by AEQU_RS00765.
Subsystem: Polyprenyl Metabolism

- ATP + 7 CoA + 6 FAD + 6 H2O + 6 NAD+ + Tetradecanoate (n-C14:0) -> 7 Acetyl-CoA + AMP + 6 FADH2 + 6 H+ + 6 NADH + Diphosphate in the cytosol. Fatty acid oxidation (tetradecanoate), no gene assigned.
- ATP + 9 CoA + 7 FAD + 8 H2O + 8 NAD+ + Octadecenoate (n-C18:1) -> 9 Acetyl-CoA + AMP + 7 FADH2 + 8 H+ + 8 NADH + Diphosphate in the cytosol. FAO10, no gene assigned.
Subsystem: Fatty Acid Metabolism

- D-Fructose 1-phosphate <-> Dihydroxyacetone phosphate + D-Glyceraldehyde in the cytosol. D Fructose 1 phosphate D glyceraldehyde 3 phosphate lyase (EC 4.1.2.13), encoded by AEQU_RS10095.
- H+ [extracellular space] + L-Rhamnose [extracellular space] -> H+ [cytosol] + L-Rhamnose [cytosol]. L-rhamnose transport via proton symport, encoded by AEQU_RS09795.
Subsystem: Fructose and mannose metabolism

- Formate + NAD+ -> CO2 + NADH in the cytosol. Formate dehydrogenase (EC 1.2.1.2), encoded by fdhD and AEQU_RS02000.
Subsystem: Methane metabolism

- CO2 + H+ + Ferredoxin (reduced form 4:2) -> Formate + Ferredoxin (oxidized form 4:2) in the cytosol. Formate Dehydrogenase(Ferredoxin dependent), encoded by fdhF.
Subsystem: Wood Ljungadhl Pathway

- Alpha-D-Galactose 1-phosphate + H+ + UTP <-> Diphosphate + UDPgalactose in the cytosol. Galactose 1 phosphate uridylyltransferase (EC 2.7.7.64), encoded by WP_084280923.1.
Subsystem: Galactose metabolism

- 4-Aminobutanoate [cytosol] + L-Glutamate [extracellular space] <-> L-Glutamate [cytosol] + 4-Aminobutanoate [extracellular space]. 4-aminobutyrate/glutamate antiport, encoded by AEQU_RS10740.
Subsystem: Putative Transporters

- H+ [extracellular space] + D-Glutamate [extracellular space] -> D-Glutamate [cytosol] + H+ [cytosol]. D glutamate transport in via proton symport, no gene assigned.
Subsystem: DGLU transport

- Glycolate + O2 -> Glyoxylate + Hydrogen peroxide in the cytosol. Glycolate oxidase (EC 1.1.3.15), no gene assigned.
- Glyoxylate + L-Serine <-> Glycine + Hydroxypyruvate in the cytosol. Serine-glyoxilate aminotransferase (EC 2.6.1.45), no gene assigned.
Subsystem: Glyoxylate and dicarboxylate metabolism

- Reduced glutathione + H2O -> Cys-Gly + L-Glutamate in the cytosol. Glutathione hydralase (periplasmic) (EC 3.4.19, 3.4.19.13), no gene assigned.
Subsystem: Glutathione metabolism

- 2 H+ + NADH + Hydroxylamine -> H2O + NAD+ + Ammonium in the cytosol. Hydroxylamine reductase (EC 1.7.99.1), encoded by hcp.
Subsystem: Nitrite metabolism

- CO2 + H2O <-> H+ + Bicarbonate in the cytosol. HCO3 equilibration reaction (EC 4.2.1.1), encoded by WP_084280353.1 (can also be spontaneous).
Subsystem: Butanoate metabolism

- H+ + Nicotinate + 5-Phospho-alpha-D-ribose 1-diphosphate -> Nicotinate D-ribonucleotide + Diphosphate in the cytosol. NAPRTase (EC 2.4.2.11), encoded by AEQU_RS06920.
Subsystem: Nicotinate and nicotinamide metabolism

- ATP + IDP -> ADP + ITP in the cytosol. Nucleoside diphosphate kinase  ATPIDP (EC 2.7.4.6), encoded by ndk.
Subsystem: Purine metabolism

- ATP + H2O -> ADP + H+ + Phosphate in the cytosol. Nucleoside-triphosphatase (ATP) (EC 3.6.4.9), encoded by dnaK or ftsH or rsgA.
- ATP + H2O -> ADP + H+ + Phosphate in the cytosol. ATP maintenance requirement (EC 3.6.1.15, 3.6.1.3, 3.6.1.5), spontaneous (no gene).
Subsystem: Biomass and maintenance functions

- 5 H+ + Nitrite + 2 Ferredoxin (reduced form 4:2) -> H2O + 2 Ferredoxin (oxidized form 4:2) + Hydroxylamine in the cytosol. Nitrite Reductase (hydroxylamine forming), no gene assigned.
Subsystem: Nitrate Reduction Pathway

- ATP + Bicarbonate + Pyruvate -> ADP + H+ + Oxaloacetate + Phosphate in the cytosol. Pyruvate carboxylase (EC 6.4.1.1), encoded by dut or (accB and accC).
Subsystem: TCA cycle

- Phosphate + N Ribosylnicotinamide C11H15N2O5 <-> H+ + Nicotinamide + Alpha-D-Ribose 1-phosphate in the cytosol. Purine nucleoside phosphorylase (EC 2.4.2.1), encoded by AEQU_RS05765.
Subsystem: NAD Metabolism

- ATP + Phosphate + Pyruvate -> AMP + H+ + Phosphoenolpyruvate + Diphosphate in the cytosol. Pyruvate,phosphate dikinase. (EC 2.7.9.1), encoded by ppdK.
Subsystem: Central Metabolism

- ATP + Diphosphate -> ADP + Inorganic triphosphate in the cytosol. Polyphosphate kinase, encoded by AEQU_RS12230 or ppk1.
- ATP + Phosphate -> ADP + Diphosphate in the cytosol. Polyphosphate kinase, encoded by AEQU_RS12230 or ppk1.
Subsystem: Respiration

- D-4'-Phosphopantothenate + ATP + L-Cysteine -> N-((R)-4-Phosphopantothenoyl)-L-cysteine + AMP + H+ + Diphosphate in the cytosol. 4'-Phosphopantothenate:L-cysteine ligase (EC 6.3.2.5), encoded by WP_084280646.1.
Subsystem: CoA Biosynthesis

- ATP + 2-(Formamido)-N1-(5-phospho-D-ribosyl)acetamidine -> ADP + 5-amino-1-(5-phospho-D-ribosyl)imidazole + H+ + Phosphate in the cytosol. Phosphoribosylaminoimidazole synthetase (EC 6.3.3.1), encoded by purM.
Subsystem: Nucleotides and nucleic acids

- O2 + Pyridoxine -> Hydrogen peroxide + Pyridoxal in the cytosol. Pyridoxine oxidase (EC 1.4.3.5), encoded by AEQU_RS12135.
Subsystem: Vitamin B6 metabolism

- H+ + NADPH + Succinyl-CoA <-> CoA + NADP+ + Succinic semialdehyde in the cytosol. Succinyl-coA reductase (NADPH) (EC 1.2.1.76), no gene assigned.
Subsystem: Oxidoreduction of electron transfer metabolites

- Succinate [cytosol] + Fumarate [extracellular space] <-> Fumarate [cytosol] + Succinate [extracellular space]. Succinate:fumarate antiporter, no gene assigned.
Subsystem: FUM transport

- L-Threonine -> Acetaldehyde + Glycine in the cytosol. Threonine aldolase (EC 4.1.2.5), encoded by AEQU_RS10725.
Subsystem: Glycine, serine, alanine, and threonine metabolism

- H2O + Thiamin -> 4-Amino-5-hydroxymethyl-2-methylpyrimidine + 4-Methyl-5-(2-hydroxyethyl)-thiazole + H+ in the cytosol. Thiaminase (EC 3.5.99.2), no gene assigned.
Subsystem: Thiamine metabolism